SRR9205876.asm1 (Gibbons-Lab/2021_microbiome_course_data): Carbohydrate Metabolism
Organism: an organism or community that the file does not name
3 reactions and 2 genes.
The model file names no subsystems; reactions are grouped by the subsystem or pathway that their identifiers have in BiGG, VMH, KEGG or MetaCyc, so a group may be only a fragment of its pathway.

1. Acetate CoA ligase AMP-forming (ACOAM)
   Acetate + ATP -> Acetyl adenylate + Diphosphate  (cytosol)
   Genes: k141_27_173

2. Acetyl adenylate CoA ligase AMP-forming (AACLAM)
   Acetyl adenylate + CoA <-> Acetyl-CoA + AMP  (cytosol)
   Genes: k141_27_173

3. Aldose 1-epimerase (GalMr), EC 5.1.3.3
   Alpha D-glucose <-> D-Glucose  (cytosol)
   Genes: k141_48_22
   MetaNetX MNXR137960

Genes: k141_27_173, k141_48_22